One subsystem of Path2Models BMID000000141985, a genome-scale metabolic model of Actinobacillus pleuropneumoniae serotype 3 (strain JL03): 8 reactions and 13 genes.
The model assigns no subsystems; reactions are grouped by the KEGG pathway of their KEGG reaction, so a group may be only a fragment of its pathway. Arrows are two-way because the pipeline did not curate directions.

- CO(2) + D-ribulose 5-phosphate(2-) + NADPH <-> 6-phosphonatooxy-D-gluconate + NADP(+) in the intracellular. 6-phospho-D-gluconate:NADP+ 2-oxidoreductase (decarboxylating) (EC 1.1.1.-, 1.1.1.44), encoded by APJL_1319 or MetaCyc_GIX7_1326_MONOMER. KEGG R01528.
- H(+) + 6-O-phosphono-D-glucono-1,5-lactone + NADPH <-> NADP(+) + beta-D-glucose 6-phosphate(2-) in the intracellular. D-glucose-6-phosphate:NADP+ 1-oxidoreductase (EC 1.1.1.49), encoded by APJL_1324 or MetaCyc_GIX7_1331_MONOMER. KEGG R00835, R02736.
- H(+) + glutathione disulfide(2-) + NADPH <-> NADP(+) + 2 glutathione in the intracellular. glutathione:NADP+ oxidoreductase (EC 1.6.4.2, 1.8.1.7), encoded by APJL_1255 or MetaCyc_GIX7_1255_MONOMER. KEGG R00115.
- hexyl group + R-S-Glutathione <-> glutathione + RX in the intracellular. RX:glutathione R-transferase (EC 2.5.1.18), encoded by APJL_1550. KEGG R03522.
- H(+) + glutathione + ADP + phosphate <-> glycine + ATP + L-gamma-glutamyl-L-cysteinate(1-) in the intracellular. gamma-L-glutamyl-L-cysteine:glycine ligase (ADP-forming) (EC 6.3.2.3), encoded by MetaCyc_GIX7_1459_MONOMER. KEGG R00497.
- H(+) + L-gamma-glutamyl-L-cysteinate(1-) + ADP + phosphate <-> ATP + L-cysteine zwitterion + L-glutamate in the intracellular. L-glutamate:L-cysteine gamma-ligase (ADP-forming) (EC 6.3.2.2), encoded by APJL_1439 or MetaCyc_GIX7_1459_MONOMER. KEGG R00894.
- H2O + L-cysteinylglycine <-> glycine + L-cysteine zwitterion in the intracellular. L-cysteinylglycine dipeptidase (EC 3.4.11.1, 3.4.11.2, 3.4.11.23, 3.4.13.-, 3.4.13.18, 3.4.13.3), encoded by APJL_1358 or APJL_1116 or APJL_0409 or APJL_0262. KEGG R00899.
- H2O + R-S-Cysteinylglycine <-> S-alkyl-L-cysteine + glycine in the intracellular. R04951 (EC 3.4.11.1, 3.4.11.2, 3.4.11.23, 3.4.13.-), encoded by APJL_1358 or APJL_1116 or APJL_0409 or APJL_0262. KEGG R04951.

Genes: APJL_1319, MetaCyc_GIX7_1326_MONOMER, APJL_1324, MetaCyc_GIX7_1331_MONOMER, APJL_1358, APJL_1116, APJL_0409, APJL_0262, APJL_1439, MetaCyc_GIX7_1459_MONOMER, APJL_1550, APJL_1255, MetaCyc_GIX7_1255_MONOMER

Subsystem: Glutathione metabolism